Reactions with no subsystem in Mycoplasma haemocanis (strain Illinois)
Subsystem of Path2Models BMID000000140462, a genome-scale metabolic model of Mycoplasma haemocanis (strain Illinois). It holds 1 reaction.

1. BIOMASS_REACTION
   glycine + L-tyrosine zwitterion + L-aspartate(1-) + L-lysinium(1+) + L-threonine zwitterion + L-isoleucine zwitterion + L-leucine zwitterion + L-valine zwitterion + L-argininium(1+) + L-asparagine zwitterion + glutamate(1-) + L-glutamine zwitterion + L-proline + L-histidine zwitterion + L-alanine zwitterion + L-serine + L-cysteine zwitterion + L-methionine zwitterion + L-phenylalanine + L-tryptophan zwitterion + AMP + GMP(3-) + CMP + UMP(2-) + dAMP + dGMP(2-) + dCMP(2-) + dTMP + glycogen + ATP -> ADP + phosphate + biomass  (biomass)